Riboflavin metabolism in Corynebacterium ulcerans 0102
Subsystem of Path2Models BMID000000142169, a genome-scale metabolic model of Corynebacterium ulcerans 0102. It holds 11 reactions and 6 genes.
The model assigns no subsystems; reactions are grouped by the KEGG pathway of their KEGG reaction, so a group may be only a fragment of its pathway. Arrows are two-way because the pipeline did not curate directions.

1. ATP:FMN adenylyltransferase, EC 2.7.7.2
   H(+) + ATP + flavin mononucleotide <-> diphosphate(3-) + FAD  (intracellular)
   Genes: CULC0102_1497

2. GTP 7,8-8,9-dihydrolase (diphosphate-forming), EC 3.5.4.25
   3 H2O + GTP <-> 2 H(+) + diphosphate(3-) + formate + 2,5-diamino-4-hydroxy-6-(5-phosphonatoribosylamino)pyrimidine(3-)  (intracellular)
   Genes: CULC0102_1344

3. 2,5-Diamino-6-hydroxy-4-(5-phosphoribosylamino)-pyrimidine 2-aminohydrolase, EC 3.5.4.26
   H(+) + H2O + 2,5-diamino-4-hydroxy-6-(5-phosphonatoribosylamino)pyrimidine(3-) <-> NH4(+) + 5-amino-6-(5-phospho-D-ribosylamino)uracil  (intracellular)
   Genes: CULC0102_1346

4. 5-amino-6-(5-phosphoribitylamino)uracil:NADP+ 1'-oxidoreductase, EC 1.1.1.193
   H(+) + 5-amino-6-(5-phospho-D-ribosylamino)uracil + NADPH <-> 5-amino-6-(5-phospho-D-ribitylamino)uracil + NADP(+)  (intracellular)
   Genes: CULC0102_1346

5. FMNH2:NADP+ oxidoreductase, EC 1.5.1.-, 1.5.1.29, 1.5.1.38, 1.5.1.39
   2 H(+) + flavin mononucleotide + NADPH <-> FMNH2 + NADP(+)  (intracellular)
   Genes: CULC0102_1463

6. FMNH2:NAD+ oxidoreductase, EC 1.5.1.-, 1.5.1.29, 1.5.1.39, 1.5.1.41, 1.5.1.42
   2 H(+) + NADH(2-) + flavin mononucleotide <-> FMNH2 + NAD(+)  (intracellular)
   Genes: CULC0102_1463

7. D-ribulose 5-phosphate formate-lyase (L-3,4-dihydroxybutan-2-one 4-phosphate-forming), EC 4.1.99.12
   H(+) + 1-deoxy-L-glycero-tetrulose 4-phosphate + formate <-> D-ribulose 5-phosphate(2-)  (intracellular)
   Genes: CULC0102_1344

8. ATP:riboflavin 5'-phosphotransferase, EC 2.7.1.26
   H(+) + flavin mononucleotide + ADP <-> riboflavin + ATP  (intracellular)
   Genes: CULC0102_1497

9. 6,7-Dimethyl-8-(1-D-ribityl)lumazine:6,7-dimethyl-8-(1-D-ribityl)lumazine 2,3-butanediyltransferase, EC 2.5.1.9
   H(+) + riboflavin + 5-amino-6-(D-ribitylamino)uracil <-> H(+) + 2 6,7-dimethyl-8-(1-D-ribityl)lumazine  (intracellular)
   Genes: CULC0102_1345

10. 5-amino-6-(D-ribitylamino)uracil butanedionetransferase, EC 2.5.1.78, 2.5.1.9
   H(+) + 6,7-dimethyl-8-(1-D-ribityl)lumazine + 2 H2O + phosphate <-> H(+) + 1-deoxy-L-glycero-tetrulose 4-phosphate + 5-amino-6-(D-ribitylamino)uracil  (intracellular)
   Genes: CULC0102_1343

11. CTP:riboflavin 5'-phosphotransferase, EC 2.7.1.161
   H(+) + CDP + flavin mononucleotide <-> riboflavin + CTP(3-)  (intracellular)
   Genes: CULC0102_1497

Genes: CULC0102_1344, CULC0102_1497, CULC0102_1346, CULC0102_1343, CULC0102_1345, CULC0102_1463